fatty acid beta-oxidation II (peroxisome) in Neisseria gonorrhoeae FA 1090
Subsystem of 242231.10 (emmamglass/PATHGENN), a genome-scale metabolic model of Neisseria gonorrhoeae FA 1090. It holds 3 reactions and 2 genes.
The model file names no subsystems; reactions are grouped by the subsystem or pathway that their identifiers have in BiGG, VMH, KEGG or MetaCyc, so a group may be only a fragment of its pathway.
Identifiers like fnu:FN1424 are KEGG genes, often of other species, which seem to stand in for this genome's matching genes.

reaction | equation | compartment | EC | gene rule | PMID
Acyl-Coa Oxidase | Hexanoyl-CoA + O2 => (2E)-Hexenoyl-CoA + H2O2 | cytosol | 1.3.3.6 | fnu:FN1424 or sphz:E3D81_05400 | -
Acyl-Coa Oxidase | Myristoyl-CoA + O2 => H2O2 + (2E)-Tetradecenoyl-CoA | cytosol | 1.3.3.6 | sphz:E3D81_05400 | -
Acyl-Coa Oxidase | O2 + Palmitoyl-CoA => H2O2 + (2E)-Hexadecenoyl-CoA | cytosol | 1.3.3.6 | sphz:E3D81_05400 | -